Cardiolipin Biosynthesis CL(13:0/a-15:0/16:0/i-20:0) (SMP0270851, PW272645)

Organism: Mus musculus
Category: Metabolite Pathway / Metabolic
Propagated by homology from PW198155

Description
Cardiolipin (CL) is an important component of the inner mitochondrial membrane where it constitutes about 20% of the total lipid composition. It is essential for the optimal function of numerous enzymes that are involved in mitochondrial energy metabolism (Wikipedia). Cardiolipin biosynthesis occurs mainly in the mitochondria, but there also exists an alternative synthesis route for CDP-diacylglycerol that takes place in the endoplasmic reticulum. This second route may supplement this pathway. All membrane-localized enzymes are coloured dark green in the image. First, dihydroxyacetone phosphate (or glycerone phosphate) from glycolysis is used by the cytosolic enzyme glycerol-3-phosphate dehydrogenase [NAD(+)] to synthesize sn-glycerol 3-phosphate. Second, the mitochondrial outer membrane enzyme glycerol-3-phosphate acyltransferase esterifies an acyl-group to the sn-1 position of sn-glycerol 3-phosphate to form 1-acyl-sn-glycerol 3-phosphate (lysophosphatidic acid or LPA). Third, the enzyme 1-acyl-sn-glycerol-3-phosphate acyltransferase converts LPA into phosphatidic acid (PA or 1,2-diacyl-sn-glycerol 3-phosphate) by esterifying an acyl-group to the sn-2 position of the glycerol backbone. PA is then transferred to the inner mitochondrial membrane to continue cardiolipin synthesis. Fourth, magnesium-dependent phosphatidate cytidylyltransferase catalyzes the conversion of PA into CDP-diacylglycerol. Fifth, CDP-diacylglycerol--glycerol-3-phosphate 3-phosphatidyltransferase synthesizes phosphatidylglycerophosphate (PGP). Sixth, phosphatidylglycerophosphatase and protein-tyrosine phosphatase dephosphorylates PGP to form phosphatidylglycerol (PG). Last, cardiolipin synthase catalyzes the synthesis of cardiolipin by transferring a phosphatidyl group from a second CDP-diacylglycerol to PG. It requires a divalent metal cation cofactor.

Proteins
Glycerol-3-phosphate dehydrogenase [NAD(+)], cytoplasmic (Gpd1, P13707); Glycerol-3-phosphate dehydrogenase [NAD(+)], cytoplasmic (Gpd1, Q5DTS5); 1-Acyl-sn-glycerol-3-phosphate acyltransferase epsilon (Agpat5, Q9D1E8); 1-acyl-sn-glycerol-3-phosphate acyltransferase epsilon (Agpat5, Q8CGN6); Phosphatidate cytidylyltransferase 2 (Cds2, Q99L43); Phosphatidate cytidylyltransferase 2 (Cds2, Q6NSU1); CDP-diacylglycerol--glycerol-3-phosphate 3-phosphatidyltransferase, mitochondrial (Pgs1, Q8BHF7); CDP-diacylglycerol--glycerol-3-phosphate 3-phosphatidyltransferase, mitochondrial (Pgs1, Q8R4R7); Phosphatidylglycerophosphatase and protein-tyrosine phosphatase 1 (Ptpmt1, Q66GT5); Phosphatidylglycerophosphatase and protein-tyrosine phosphatase 1 (Ptpmt1, Q9D622); Glycerol-3-phosphate acyltransferase; Cardiolipin synthase

Genes in the diagram
Gpam, Crls1

Metabolites
Anteisopentadecanoyl-CoA; Coenzyme A; Cytidine monophosphate; Cytidine triphosphate; Dihydroxyacetone phosphate; Glycerol 3-phosphate; Hydrogen Ion; NAD; NADH; PG(16:0/16:0); Phosphate; Pyrophosphate; Tridecanoyl-CoA; Water

Reactions among these elements
1. Dihydroxyacetone phosphate + NADH => Glycerol 3-phosphate + NAD; enzyme: Glycerol-3-phosphate dehydrogenase [NAD(+)], cytoplasmic (Gpd1)

References
PMID 3027100, PMID 3755721, PMID 3015943, PMID 1721057, PMID 16682971, PMID 16141072